One subsystem of 2_Group2_ENRICHMENT (AuReMe/MeneVal), a genome-scale metabolic model of an organism or community that the file does not name: 3 reactions and 4 genes.
The model file names no subsystems; reactions are grouped by the subsystem or pathway that their identifiers have in BiGG, VMH, KEGG or MetaCyc, so a group may be only a fragment of its pathway.

1. Putative glutamate dehydrogenase
   H2O + L-glutamate + NAD(P)+ <=> 2-oxoglutarate + NAD(P)H + ammonium + H+  (cytosol)
   Genes: (c0018) or (c2162)

2. Glutamate 5-kinase
   ATP + L-glutamate => ADP + γ-L-glutamyl 5-phosphate  (cytosol)
   Genes: c0389

3. Gamma-glutamyl phosphate reductase
   γ-L-glutamyl 5-phosphate + H+ + NADPH => L-glutamate-5-semialdehyde + NADP+ + phosphate  (cytosol)
   Genes: c0390

Genes: c0018, c2162, c0389, c0390

Subsystem: L-ornithine biosynthesis II